A KEGG organism pathway
Organism: Salmonella enterica subsp. enterica serovar Dublin (Prokaryotes > Bacteria > Enterobacteria > Salmonella)
The steps and any description are KEGG's general ones. This genome's genes are matched to them by orthology.

## Reaction sequence 1 (genes listed for only part of it)
1. D-Glucuronate <=> D-Fructuronate (R01482, EC 5.3.1.12). Catalysed by glucuronate isomerase: uxaC (SeD_A3482).
2. D-Fructuronate <=> D-Mannonate. D-Mannonate + NAD+ <=> D-Fructuronate + NADH + H+ (R02454, EC 1.1.1.57). Catalysed by fructuronate reductase: SeD_A1830, SeD_A3481.
3. D-Mannonate <=> 2-Dehydro-3-deoxy-D-gluconate. D-Mannonate <=> 2-Dehydro-3-deoxy-D-gluconate + H2O (R05606, EC 4.2.1.8). Catalysed by mannonate dehydratase: uxuA (SeD_A3480); mannonate dehydratase: SeD_A1834.
4. 2-Dehydro-3-deoxy-D-gluconate <=> 2-Dehydro-3-deoxy-6-phospho-D-gluconate. Reaction R01541. No gene is listed for this step.
5. 2-Dehydro-3-deoxy-6-phospho-D-gluconate <=> Pyruvate + D-Glyceraldehyde 3-phosphate. 2-Dehydro-3-deoxy-6-phospho-D-gluconate <=> D-Glyceraldehyde 3-phosphate + Pyruvate (R05605, EC 4.1.2.14). Catalysed by 2-dehydro-3-deoxyphosphogluconate aldolase / (4S)-4-hydroxy-2-oxoglutarate aldolase: eda (SeD_A1365); 2-dehydro-3-deoxy-phosphogluconate aldolase: SeD_A4160.

## Further reactions
  UDP-glucose <=> UDP-glucuronate. UDP-glucose + H2O + 2 NAD+ <=> UDP-glucuronate + 2 NADH + 2 H+ (R00286, EC 1.1.1.22). Catalysed by UDPglucose 6-dehydrogenase: SeD_A2418.
  Xylitol <=> D-Xylulose. Xylitol + NAD+ <=> D-Xylulose + NADH + H+ (R01896, EC 1.1.1.14). Catalysed by L-iditol 2-dehydrogenase: gutB (SeD_A2059).
  D-Xylulose <=> D-Xylulose 5-phosphate. ATP + D-Xylulose <=> ADP + D-Xylulose 5-phosphate (R01639, EC 2.7.1.17). Catalysed by xylulokinase: xylB (SeD_A4043).
  Pectin => Pectate. Pectin + n H2O <=> n Methanol + Pectate (R02362, EC 3.1.1.11). Catalysed by pectinesterase: SeD_A0881.
  D-Glucose 1-phosphate => UDP-glucose. UTP + D-Glucose 1-phosphate <=> Diphosphate + UDP-glucose (R00289, EC 2.7.7.9). Catalysed by UTP--glucose-1-phosphate uridylyltransferase: galU (SeD_A1576), galF (SeD_A2438).
  D-Galacturonate <=> D-Tagaturonate (R01983, EC 5.3.1.12). Catalysed by glucuronate isomerase: uxaC.
  D-Altronate => 2-Dehydro-3-deoxy-D-gluconate. D-Altronate <=> 2-Dehydro-3-deoxy-D-gluconate + H2O (R01540, EC 4.2.1.7). Catalysed by altronate dehydratase small subunit: SeD_A0752; altronate dehydratase large subunit: SeD_A0753.
  3-Dehydro-L-gulonate <=> (4R,5S)-4,5,6-Trihydroxy-2,3-dioxohexanoate. 3-Dehydro-L-gulonate + NAD+ <=> (4R,5S)-4,5,6-Trihydroxy-2,3-dioxohexanoate + NADH + H+ (R02637, EC 1.1.1.130). Catalysed by 3-dehydro-L-gulonate 2-dehydrogenase: SeD_A4053.
  3-Dehydro-L-gulonate <=> (4R,5S)-4,5,6-Trihydroxy-2,3-dioxohexanoate. 3-Dehydro-L-gulonate + NADP+ <=> (4R,5S)-4,5,6-Trihydroxy-2,3-dioxohexanoate + NADPH + H+ (R02639, EC 1.1.1.130). Catalysed by 3-dehydro-L-gulonate 2-dehydrogenase: SeD_A4053.
  3-Dehydro-L-gulonate => 3-Dehydro-L-gulonate 6-phosphate. 3-Dehydro-L-gulonate + ATP <=> 3-Dehydro-L-gulonate 6-phosphate + ADP (R07127, EC 2.7.1.53). Catalysed by L-xylulokinase: SeD_A4059.
  3-Dehydro-L-gulonate 6-phosphate => L-Xylulose 5-phosphate. 3-Dehydro-L-gulonate 6-phosphate + H+ <=> L-Xylulose 5-phosphate + CO2 (R07125, EC 4.1.1.85). Catalysed by 3-dehydro-L-gulonate-6-phosphate decarboxylase: sgbH (SeD_A4060), SeD_A4783.
  L-Xylulose <=> L-Xylulose 5-phosphate. ATP + L-Xylulose <=> ADP + L-Xylulose 5-phosphate (R01901, EC 2.7.1.53). Catalysed by L-xylulokinase: SeD_A4059.
  L-Xylulose <=> L-Xylulose 1-phosphate. ATP + L-Xylulose <=> ADP + L-Xylulose 1-phosphate (R01902, EC 2.7.1.5). Catalysed by rhamnulokinase: rhaB (SeD_A4442).
  L-Xylulose 1-phosphate <=> Glycerone phosphate + Glycolaldehyde (R01785, EC 4.1.2.19). Catalysed by rhamnulose-1-phosphate aldolase: rhaD (SeD_A4440).
  2-Dehydro-3-deoxy-D-xylonate <=> Pyruvate. 2-Dehydro-3-deoxy-D-xylonate <=> Pyruvate + Glycolaldehyde (R01782, EC 4.1.2.28). Catalysed by 2-dehydro-3-deoxy-D-pentonate aldolase: SeD_A3902.
  D-Xylose <=> D-Xylulose (R01432, EC 5.3.1.5). Catalysed by xylose isomerase: xylA (SeD_A4044).
  5-Dehydro-4-deoxy-D-glucuronate <=> (4S)-4,6-Dihydroxy-2,5-dioxohexanoate (R04383, EC 5.3.1.17). Catalysed by 4-deoxy-L-threo-5-hexosulose-uronate ketol-isomerase: kduI (SeD_A3350).
  2-Dehydro-3-deoxy-D-gluconate <=> (4S)-4,6-Dihydroxy-2,5-dioxohexanoate. 2-Dehydro-3-deoxy-D-gluconate + NAD+ <=> (4S)-4,6-Dihydroxy-2,5-dioxohexanoate + NADH + H+ (R01542, EC 1.1.1.127). Catalysed by 2-dehydro-3-deoxy-D-gluconate 5-dehydrogenase: kduD (SeD_A3349).
  D-Ribulose 5-phosphate <=> D-Xylulose 5-phosphate (R01529, EC 5.1.3.1). Catalysed by ribulose-phosphate 3-epimerase: rpe (SeD_A3851), SeD_A4479.
  D-Arabinose <=> D-Ribulose (R01577, EC 5.3.1.3). Catalysed by L-fucose/D-arabinose isomerase: fucI (SeD_A3301).
  D-Ribulose <=> D-Ribulose 5-phosphate. ATP + D-Ribulose <=> ADP + D-Ribulose 5-phosphate (R01526, EC 2.7.1.16). Catalysed by L-ribulokinase: araB (SeD_A0107).
  D-Ribulose => D-Ribulose 1-phosphate. ATP + D-Ribulose <=> ADP + D-Ribulose 1-phosphate (R12695, EC 2.7.1.51). Catalysed by L-fuculokinase: fucK (SeD_A3302).
  D-Ribulose 1-phosphate <=> Glycerone phosphate + Glycolaldehyde (R12696, EC 4.1.2.17). Catalysed by L-fuculose-phosphate aldolase: fucA (SeD_A3297).
  L-Arabinose <=> L-Ribulose (R01761, EC 5.3.1.4). Catalysed by L-arabinose isomerase: araA (SeD_A0106).
  L-Ribulose <=> L-Ribulose 5-phosphate. ATP + L-Ribulose <=> ADP + L-Ribulose 5-phosphate (R02439, EC 2.7.1.16). Catalysed by L-ribulokinase: araB.
  L-Ribulose 5-phosphate <=> L-Xylulose 5-phosphate (R03244, EC 5.1.3.22). Catalysed by L-ribulose-5-phosphate 3-epimerase: SeD_A4061, ulaE (SeD_A4784).
  L-Ribulose 5-phosphate <=> D-Xylulose 5-phosphate (R05850, EC 5.1.3.4). Catalysed by L-ribulose-5-phosphate 4-epimerase: araD (SeD_A0105), sgbE (SeD_A4062), ulaF (SeD_A4785).

This pathway is Pentose and glucuronate interconversions - Salmonella enterica subsp. enterica serovar Dublin.
KEGG pathway sed00040
Class: Metabolism > Carbohydrate metabolism
